# Chlorocyclohexane and chlorobenzene degradation - Serratia marcescens SM39
KEGG pathway smar00361
Organism: Serratia marcescens SM39 (Prokaryotes > Bacteria > Enterobacteria > Serratia)
Derived from the reference map by orthology, which does not show that the pathway is active here.
Class: Metabolism > Xenobiotics biodegradation and metabolism

## Reactions
- 2,5-Dichloro-carboxymethylenebut-2-en-4-olide => 2,5-Dichloro-4-oxohex-2-enedioate. 2,5-Dichloro-carboxymethylenebut-2-en-4-olide + H2O <=> 2,5-Dichloro-4-oxohex-2-enedioate (R06835, EC 3.1.1.45). Catalysed by carboxymethylenebutenolidase: SM39_4264.
- cis-2-Chloro-4-carboxymethylenebut-2-en-1,4-olide => 2-Chloromaleylacetate. cis-2-Chloro-4-carboxymethylenebut-2-en-1,4-olide + H2O <=> 2-Chloromaleylacetate (R05511, EC 3.1.1.45). Catalysed by carboxymethylenebutenolidase: SM39_4264.
- trans-4-Carboxymethylenebut-2-en-4-olide => 2-Maleylacetate. trans-4-Carboxymethylenebut-2-en-4-olide + H2O <=> 2-Maleylacetate (R06838, EC 3.1.1.45). Catalysed by carboxymethylenebutenolidase: SM39_4264.
- cis-4-Carboxymethylenebut-2-en-4-olide => 2-Maleylacetate. cis-4-Carboxymethylenebut-2-en-4-olide + H2O <=> 2-Maleylacetate (R03893, EC 3.1.1.45). Catalysed by carboxymethylenebutenolidase: SM39_4264.
- Protoanemonin => cis-Acetylacrylate. Protoanemonin + H2O <=> cis-Acetylacrylate (R05510, EC 3.1.1.45). Catalysed by carboxymethylenebutenolidase: SM39_4264.
- 2,3,5-Trichlorodienelactone => 2,3,5-Trichloromaleylacetate. 2,3,5-Trichlorodienelactone + H2O <=> 2,3,5-Trichloromaleylacetate (R09136, EC 3.1.1.45). Catalysed by carboxymethylenebutenolidase: SM39_4264.
